A KEGG organism pathway
Organism: Pseudomonas aeruginosa DK2 (Prokaryotes > Bacteria > other Gammaproteobacteria > Pseudomonas)
The steps and any description are KEGG's general ones. This genome's genes are matched to them by orthology.

## Reactions
- Succinate + Quinone => Fumarate + Hydroquinone. Quinone + Succinate <=> Hydroquinone + Fumarate (R02164, EC 1.3.5.1). Catalysed by succinate dehydrogenase flavoprotein subunit: sdhA (PADK2_17790); succinate dehydrogenase iron-sulfur subunit: sdhB (PADK2_17785); succinate dehydrogenase cytochrome b subunit: PADK2_17800; succinate dehydrogenase membrane anchor subunit: PADK2_17795.
- Ubiquinone + NADH + H+ => Ubiquinol + NAD+. Ubiquinone + NADH + H+ + 4 H+ <=> Ubiquinol + NAD+ + 4 H+ (R11945, EC 7.1.1.2). Catalysed by NADH-quinone oxidoreductase subunit A: PADK2_16235; NADH-quinone oxidoreductase subunit E: PADK2_11460; NADH-quinone oxidoreductase subunit F: PADK2_11455; NADH-quinone oxidoreductase subunit G: PADK2_11450; NADH-quinone oxidoreductase subunit H: PADK2_11445; NADH-quinone oxidoreductase subunit I: PADK2_11440; NADH-quinone oxidoreductase subunit J: PADK2_11435; NADH-quinone oxidoreductase subunit K: PADK2_11430; NADH-quinone oxidoreductase subunit L: PADK2_11425; NADH-quinone oxidoreductase subunit M: PADK2_11420; NADH-quinone oxidoreductase subunit N: PADK2_11415; NADH-quinone oxidoreductase subunit C/D: PADK2_11465.

## Other genes on the map
- PADK2_11475: NADH:ubiquinone oxidoreductase subunit
- PADK2_11470: NADH dehydrogenase subunit
- PADK2_11195: hypothetical protein [K03885; EC 1.6.5.9]
- PADK2_23640: NADH dehydrogenase [K03885; EC 1.6.5.9]
- PADK2_23085: ubiquinol-cytochrome c reductase, iron-sulfur subunit [K00411; EC 7.1.1.8]
- PADK2_23080: putative cytochrome b [K00412]
- PADK2_23075: putative cytochrome c1 precursor [K00413]
- PADK2_00580: protoheme IX farnesyltransferase [K02257; EC 2.5.1.141]
- PADK2_19035: protoheme IX farnesyltransferase [K02257; EC 2.5.1.141]
- PADK2_19040: cytochrome o ubiquinol oxidase subunit IV [K02300]
- PADK2_00555: cytochrome c oxidase, subunit III [K02276; EC 7.1.1.9]
- PADK2_00545: cytochrome c oxidase, subunit I [K02274; EC 7.1.1.9]
- PADK2_00540: cytochrome c oxidase, subunit II [K02275; EC 7.1.1.9]
- PADK2_00550: cytochrome

This pathway is Oxidative phosphorylation - Pseudomonas aeruginosa DK2.
KEGG pathway pdk00190
Class: Metabolism > Energy metabolism

## Modules complete in this genome
- Cytochrome c oxidase, cbb3-type (M00156)
- NADH:quinone oxidoreductase, prokaryotes (M00144)
- Succinate dehydrogenase, prokaryotes (M00149)
- Cytochrome bc1 complex respiratory unit (M00151)
- Cytochrome c oxidase, prokaryotes (M00155)
- Cytochrome o ubiquinol oxidase (M00417)
- F-type ATPase, prokaryotes and chloroplasts (M00157)
